A KEGG organism pathway
Organism: Bacterioplanoides sp. SCSIO 12839 (Prokaryotes > Bacteria > other Gammaproteobacteria > Bacterioplanoides)
Derived from the reference map by orthology, which does not show that the pathway is active here.
Only part of this genome's gene assignments is listed here. (part 6 of 6)

Further reactions:
* Undecaprenyl-diphospho-N-acetylmuramoyl-L-alanyl-D-glutamyl-meso-2,6-diaminopimeloyl-D-alanyl-D-alanine <=> Undecaprenyl-diphospho-N-acetylmuramoyl-(N-acetylglucosamine)-L-alanyl-D-glutamyl-meso-2,6-diaminopimeloyl-D-alanyl-D-alanine. Undecaprenyl-diphospho-N-acetylmuramoyl-L-alanyl-D-glutamyl-meso-2,6-diaminopimeloyl-D-alanyl-D-alanine + UDP-N-acetyl-alpha-D-glucosamine <=> Undecaprenyl-diphospho-N-acetylmuramoyl-(N-acetylglucosamine)-L-alanyl-D-glutamyl-meso-2,6-diaminopimeloyl-D-alanyl-D-alanine + UDP (R05032, EC 2.4.1.227). Catalysed by UDP-N-acetylglucosamine--N-acetylmuramyl-(pentapeptide) pyrophosphoryl-undecaprenol N-acetylglucosamine transferase: murG (KFF03_04655).
* UDP-glucose <=> D-Glucose 1-phosphate. UDP-glucose + H2O <=> UMP + D-Glucose 1-phosphate (R00287, EC 3.6.1.9). Catalysed by nucleoside triphosphate diphosphatase: mazG.
* (Indol-3-yl)acetamide <=> Indole-3-acetate. (Indol-3-yl)acetamide + H2O <=> Indole-3-acetate + Ammonia (R03096, EC 3.5.1.4). Catalysed by amidase: KFF03_09565.
* 3-Indoleacetonitrile <=> Indole-3-acetate. 3-Indoleacetonitrile + 2 H2O <=> Indole-3-acetate + Ammonia (R03093, EC 3.5.5.1). Catalysed by nitrilase: KFF03_04005.
* 3-Hydroxyanthranilate <=> Cinnavalininate. 2 3-Hydroxyanthranilate + 4 Oxygen <=> Cinnavalininate + 2 Superoxide + 2 Hydrogen peroxide + 2 H+ (R02670, EC 1.11.1.21). Catalysed by catalase-peroxidase: katG.
* Nicotinate D-ribonucleotide <=> Deamino-NAD+. Deamino-NAD+ + H2O <=> AMP + Nicotinate D-ribonucleotide (R03004, EC 3.6.1.9). Catalysed by nucleoside triphosphate diphosphatase: mazG.
* Nicotinate D-ribonucleotide <=> Nicotinate D-ribonucleoside. Nicotinate D-ribonucleotide + H2O <=> Nicotinate D-ribonucleoside + Orthophosphate (R03346, EC 3.1.3.5). Catalysed by 5'/3'-nucleotidase: surE.
* NAD+ <=> NADP+. ATP + NAD+ <=> ADP + NADP+ (R00104, EC 2.7.1.23). Catalysed by NAD+ kinase: KFF03_05975.
* NAD+ <=> NADP+. NADPH + NAD+ <=> NADP+ + NADH (R00112, EC 1.6.1.1). Catalysed by NAD(P) transhydrogenase: sthA (KFF03_09620).
* NAD+ <=> Nicotinamide. NAD+ + Histone N6-acetyl-L-lysine + H2O <=> Nicotinamide + Histone-L-lysine + O-Acetyl-ADP-ribose + H+ (R10633, EC 2.3.1.286). Catalysed by NAD-dependent protein deacetylase/lipoamidase: cobB (KFF03_07105).
* NAD+ <=> Nicotinamide. NAD+ + Protein N6-acetyl-L-lysine + H2O <=> Nicotinamide + Protein lysine + O-Acetyl-ADP-ribose + H+ (R10634, EC 2.3.1.286). Catalysed by NAD-dependent protein deacetylase/lipoamidase: cobB.
* NAD+ <=> NADP+. NADPH + NAD+ + H+ <=> NADP+ + NADH + H+ (R13176, EC 7.1.1.1). Catalysed by proton-translocating NAD(P)+ transhydrogenase subunit alpha: KFF03_13205, KFF03_13210; proton-translocating NAD(P)+ transhydrogenase subunit beta: KFF03_13215.
* dGDP <=> dGMP. ATP + dGMP <=> ADP + dGDP (R02090, EC 2.7.4.8). Catalysed by guanylate kinase: gmk.
* dCDP <=> dCMP. ATP + dCMP <=> ADP + dCDP (R01665, EC 2.7.4.25). Catalysed by CMP/dCMP kinase: cmk.
* L-Alanine <=> Pyruvate. L-Alanine + NAD+ + H2O <=> Pyruvate + Ammonia + NADH + H+ (R00396, EC 1.4.1.1). Catalysed by alanine dehydrogenase: ald (KFF03_09590).
* L-Alanine <=> D-Alanine (R00401, EC 5.1.1.1). Catalysed by alanine racemase: alr (KFF03_02890).
* 4-Guanidinobutanamide <=> 4-Guanidinobutanoate. 4-Guanidinobutanamide + H2O <=> 4-Guanidinobutanoate + Ammonia (R03180, EC 3.5.1.4). Catalysed by amidase: KFF03_09565.
* Indole <=> L-Tryptophan. L-Serine + Indole <=> L-Tryptophan + H2O (R00674, EC 4.2.1.20). Catalysed by tryptophan synthase alpha chain: trpA; tryptophan synthase beta chain: trpB, KFF03_10095.
* Pyridoxal phosphate <=> Pyridoxamine phosphate. Pyridoxamine phosphate + H2O + Oxygen <=> Pyridoxal phosphate + Ammonia + Hydrogen peroxide (R00277, EC 1.4.3.5). Catalysed by pyridoxamine 5'-phosphate oxidase: pdxH.
* O-Phospho-L-serine <=> L-Cysteine. O-Phospho-L-serine + Hydrogen sulfide <=> L-Cysteine + Orthophosphate (R07274, EC 2.5.1.47). Catalysed by cysteine synthase: cysK.
* Thymine <=> Thymidine. Thymidine + Orthophosphate <=> Thymine + 2-Deoxy-D-ribose 1-phosphate (R01570, EC 2.4.2.2, 2.4.2.4). Catalysed by thymidine phosphorylase: KFF03_13290; purine/pyrimidine-nucleoside phosphorylase: KFF03_07195.
* dTTP <=> dTMP. dTTP + H2O <=> dTMP + Diphosphate (R11323, EC 3.6.1.9, 3.6.1.-). Catalysed by nucleoside triphosphate diphosphatase: mazG; nucleoside triphosphate pyrophosphatase: maf.
* dTMP <=> Thymine. dTMP + H2O <=> Thymine + 2-Deoxy-D-ribose 1-phosphate (R12956, EC 3.2.2.10). Catalysed by pyrimidine/purine-5'-nucleotide nucleosidase: KFF03_04355.
* Thymidine <=> dTMP. dTMP + H2O <=> Thymidine + Orthophosphate (R01569, EC 3.1.3.5). Catalysed by 5'/3'-nucleotidase: surE.
* 7,8-Diaminononanoate <=> 8-Amino-7-(carboxyamino)nonanoate. 7,8-Diaminononanoate + CO2 <=> 8-Amino-7-(carboxyamino)nonanoate (R12933, EC 6.3.3.3). Catalysed by dethiobiotin synthetase: bioD.
* 3-Hydroxypimeloyl-CoA <=> 3-Oxopimeloyl-CoA. 3-Hydroxypimeloyl-CoA + NAD+ <=> 3-Oxopimeloyl-CoA + NADH + H+ (R05305, EC 1.1.1.35). Catalysed by 3-hydroxyacyl-CoA dehydrogenase / enoyl-CoA hydratase / 3-hydroxybutyryl-CoA epimerase / enoyl-CoA isomerase: fadB.
* 3-Oxopimeloyl-CoA <=> Glutaryl-CoA. 3-Oxopimeloyl-CoA + CoA <=> Glutaryl-CoA + Acetyl-CoA (R05586, EC 2.3.1.16). Catalysed by acetyl-CoA acyltransferase: fadA.
* Biotin <=> Biotinyl-5'-AMP. ATP + Biotin <=> Diphosphate + Biotinyl-5'-AMP (R01074, EC 6.3.4.15). Catalysed by BirA family transcriptional regulator, biotin operon repressor / biotin---[acetyl-CoA-carboxylase] ligase: birA (KFF03_00750).
* Biotinyl-5'-AMP <=> Holo-[carboxylase]. Biotinyl-5'-AMP + Apo-[carboxylase] <=> AMP + Holo-[carboxylase] (R05145, EC 6.3.4.15). Catalysed by BirA family transcriptional regulator, biotin operon repressor / biotin---[acetyl-CoA-carboxylase] ligase: birA.
* (S)-Ureidoglycolate <=> Urea. (S)-Ureidoglycolate <=> Glyoxylate + Urea (R00776, EC 4.3.2.3). Catalysed by ureidoglycolate lyase: KFF03_02345.
* Urea <=> Urea-1-carboxylate. ATP + Urea + HCO3- <=> ADP + Orthophosphate + Urea-1-carboxylate (R00774, EC 6.3.4.6). Catalysed by urea/guanidine carboxylase: uca (KFF03_14110).
* Urea-1-carboxylate <=> CO2. Urea-1-carboxylate + H2O <=> 2 CO2 + 2 Ammonia (R00005, EC 3.5.1.54). Catalysed by allophanate hydrolase: atzF (KFF03_14105).
* Urea <=> HCO3-. Urea + 2 H2O <=> HCO3- + 2 Ammonia (R13420, EC 3.5.1.5). Catalysed by urease subunit alpha: ureC (KFF03_16540); urease subunit beta: KFF03_16535; urease subunit gamma: ureA (KFF03_16530).
* HCO3- <=> CO2. HCO3- + H+ <=> CO2 + H2O (R10092, EC 4.2.1.1). Catalysed by carbonic anhydrase: KFF03_01930, can (KFF03_05210).
* S-Adenosyl-L-homocysteine <=> S-Inosyl-L-homocysteine. S-Adenosyl-L-homocysteine + H2O <=> S-Inosyl-L-homocysteine + Ammonia (R00193, EC 3.5.4.28). Catalysed by 5-methylthioadenosine/S-adenosylhomocysteine deaminase: KFF03_06150.
* Tetrahydrobiopterin <=> 7,8-Dihydrobiopterin. Tetrahydrobiopterin + NADP+ <=> 7,8-Dihydrobiopterin + NADPH + H+ (R11765, EC 1.5.1.3). Catalysed by dihydrofolate reductase: KFF03_16875.
* O-Acetyl-L-serine <=> S-Sulfo-L-cysteine. O-Acetyl-L-serine + Thiosulfate <=> S-Sulfo-L-cysteine + Acetate (R03132, EC 2.5.1.144). Catalysed by S-sulfo-L-cysteine synthase (O-acetyl-L-serine-dependent): cysM (KFF03_11670).
* Galactosylceramide <=> Sulfatide. Sulfatide + H2O <=> Galactosylceramide + Sulfate (R04856, EC 3.1.6.1). Catalysed by arylsulfatase: KFF03_06005.
* Reduced FMN <=> Dimethylbenzimidazole. Reduced FMN + Oxygen <=> Dimethylbenzimidazole + D-Erythrose 4-phosphate + H2O (R09083, EC 1.13.11.79). Catalysed by 5,6-dimethylbenzimidazole synthase: bluB (KFF03_02455).
* Reduced FMN <=> Prenylated FMNH2. Dimethylallyl phosphate + Reduced FMN <=> Prenylated FMNH2 + Orthophosphate (R11225, EC 2.5.1.129). Catalysed by flavin prenyltransferase: KFF03_13170.
* S-(Hydroxymethyl)glutathione <=> S-Formylglutathione. S-(Hydroxymethyl)glutathione + NAD+ <=> S-Formylglutathione + NADH + H+ (R06983, EC 1.1.1.284). Catalysed by S-(hydroxymethyl)glutathione dehydrogenase / alcohol dehydrogenase: KFF03_14705.
* S-Formylglutathione <=> Formate. S-Formylglutathione + H2O <=> Formate + Glutathione (R00527, EC 3.1.2.12). Catalysed by S-formylglutathione hydrolase: fghA (KFF03_14700).
* 5-Oxoproline <=> L-Glutamate. ATP + 5-Oxoproline + 2 H2O <=> ADP + Orthophosphate + L-Glutamate (R00251, EC 3.5.2.9). Catalysed by 5-oxoprolinase (ATP-hydrolysing): KFF03_03510.
* Propanoate <=> Propanoyl-CoA. ATP + Propanoate + CoA <=> AMP + Diphosphate + Propanoyl-CoA (R00925, EC 6.2.1.1, 6.2.1.17). Catalysed by acetyl-CoA synthetase: acs; propionyl-CoA synthetase: KFF03_07840.
* Propanoate <=> Propanoyl phosphate. ATP + Propanoate <=> ADP + Propanoyl phosphate (R01353, EC 2.7.2.1). Catalysed by acetate kinase: KFF03_07255.
* N-Carbamoylputrescine <=> Putrescine. N-Carbamoylputrescine + H2O <=> Putrescine + CO2 + Ammonia (R01152, EC 3.5.1.53). Catalysed by N-carbamoylputrescine amidase: KFF03_16115.
* Carboxyspermidine <=> Spermidine. Carboxyspermidine <=> Spermidine + CO2 (R09081, EC 4.1.1.96). Catalysed by carboxynorspermidine decarboxylase: nspC.
* Agmatine <=> N1-[(S)-3-amino-3-carboxypropyl]agmatine. N1-[(S)-3-amino-3-carboxypropyl]agmatine + NADP+ + H2O <=> Agmatine + L-Aspartate 4-semialdehyde + NADPH + H+ (R13291, EC 1.5.1.55). Catalysed by carboxyaminopropylagmatine dehydrogenase: KFF03_16095.
* 3,4-Dihydroxymandelaldehyde <=> 3,4-Dihydroxyphenylethyleneglycol. 3,4-Dihydroxyphenylethyleneglycol + NAD+ <=> 3,4-Dihydroxymandelaldehyde + NADH + H+ (R04880, EC 1.1.1.1). Catalysed by S-(hydroxymethyl)glutathione dehydrogenase / alcohol dehydrogenase: KFF03_14705.
* L-Glutamate 5-semialdehyde <=> L-Glutamate. L-Glutamate 5-semialdehyde + NAD+ + H2O <=> L-Glutamate + NADH + H+ (R00245, EC 1.2.1.88). Catalysed by RHH-type transcriptional regulator, proline utilization regulon repressor / proline dehydrogenase / delta 1-pyrroline-5-carboxylate dehydrogenase: putA.
* 3'-Phosphoadenylyl sulfate <=> Adenylyl sulfate. 3'-Phosphoadenylyl sulfate + H2O <=> Adenylyl sulfate + Orthophosphate (R00508, EC 3.1.3.7). Catalysed by 3'(2'), 5'-bisphosphate nucleotidase: cysQ (KFF03_14850).
* sn-Glycerol 3-phosphate <=> Glycerone phosphate. sn-Glycerol 3-phosphate + NAD+ <=> Glycerone phosphate + NADH + H+ (R00842, EC 1.1.1.94). Catalysed by glycerol-3-phosphate dehydrogenase (NAD(P)+): KFF03_09315.
* sn-Glycerol 3-phosphate <=> Glycerone phosphate. sn-Glycerol 3-phosphate + NADP+ <=> Glycerone phosphate + NADPH + H+ (R00844, EC 1.1.1.94). Catalysed by glycerol-3-phosphate dehydrogenase (NAD(P)+): KFF03_09315.
* sn-Glycerol 3-phosphate <=> Glycerone phosphate. sn-Glycerol 3-phosphate + FAD <=> Glycerone phosphate + FADH2 (R00848, EC 1.1.5.3). Catalysed by glycerol-3-phosphate dehydrogenase: KFF03_10605.
* Acylglycerone phosphate <=> O-Alkylglycerone phosphate. Acylglycerone phosphate + Long-chain alcohol <=> O-Alkylglycerone phosphate + Long-chain acid anion (R04311, EC 2.5.1.26). Catalysed by alkyldihydroxyacetonephosphate synthase: KFF03_10610.
* 1,2-Diacyl-sn-glycerol <=> Phosphatidate. ATP + 1,2-Diacyl-sn-glycerol <=> ADP + Phosphatidate (R02240, EC 2.7.1.107). Catalysed by diacylglycerol kinase (ATP): KFF03_08405.
* 3-(Methylthio)propanoate <=> 1,2-Dihydroxy-5-(methylthio)pent-1-en-3-one. 1,2-Dihydroxy-5-(methylthio)pent-1-en-3-one + Oxygen <=> 3-(Methylthio)propanoate + Formate + CO (R07363, EC 1.13.11.53). Catalysed by 1,2-dihydroxy-3-keto-5-methylthiopentene dioxygenase: KFF03_02440.
* Ethanolamine <=> Acetaldehyde. Ethanolamine <=> Acetaldehyde + Ammonia (R00749, EC 4.3.1.7). Catalysed by ethanolamine ammonia-lyase large subunit: KFF03_05050; ethanolamine ammonia-lyase small subunit: eutC (KFF03_05045).
* CDP-diacylglycerol <=> Phosphatidylglycerophosphate. CDP-diacylglycerol + sn-Glycerol 3-phosphate <=> CMP + Phosphatidylglycerophosphate (R01801, EC 2.7.8.5). Catalysed by CDP-diacylglycerol---glycerol-3-phosphate 3-phosphatidyltransferase: pgsA (KFF03_09100).
* Phosphatidylglycerophosphate <=> Phosphatidylglycerol. Phosphatidylglycerophosphate + H2O <=> Phosphatidylglycerol + Orthophosphate (R02029, EC 3.1.3.27). Catalysed by phosphatidylglycerophosphatase A: KFF03_15870.
* Cardiolipin <=> Phosphatidylglycerol. 2 Phosphatidylglycerol <=> Cardiolipin + Glycerol (R07390, EC 2.7.8.-). Catalysed by cardiolipin synthase A/B: cls (KFF03_06630).
* D-Glucose 6-phosphate <=> D-Fructose 6-phosphate (R00771, EC 5.3.1.9). Catalysed by glucose-6-phosphate isomerase: pgi.
* Glutathione <=> Cys-Gly. Glutathione + H2O <=> Cys-Gly + L-Glutamate (R00494, EC 3.4.19.13). Catalysed by gamma-glutamyltranspeptidase / glutathione hydrolase: ggt (KFF03_02200).
* Cys-Gly <=> Glycine + L-Cysteine. Cys-Gly + H2O <=> L-Cysteine + Glycine (R00899, EC 3.4.11.1, 3.4.11.2). Catalysed by leucyl aminopeptidase: KFF03_01945, KFF03_10435; aminopeptidase N: pepN (KFF03_06015).
* Glutathione <=> (5-L-Glutamyl)-L-amino acid. Glutathione + L-Amino acid <=> Cys-Gly + (5-L-Glutamyl)-L-amino acid (R01262, EC 2.3.2.2). Catalysed by gamma-glutamyltranspeptidase / glutathione hydrolase: ggt.
* Glutathione <=> R-S-Glutathione. RX + Glutathione <=> Halide + R-S-Glutathione (R03522, EC 2.5.1.18). Catalysed by glutathione S-transferase: KFF03_01895, KFF03_06490, KFF03_11085.
* R-S-Glutathione <=> R-S-Cysteinylglycine. R-S-Glutathione + H2O <=> R-S-Cysteinylglycine + L-Glutamate (R03916, EC 2.3.2.2). Catalysed by gamma-glutamyltranspeptidase / glutathione hydrolase: ggt.
* R-S-Cysteinylglycine <=> S-Substituted L-cysteine. R-S-Cysteinylglycine + H2O <=> S-Substituted L-cysteine + Glycine (R04951, EC 3.4.11.1, 3.4.11.2). Catalysed by leucyl aminopeptidase: KFF03_01945, KFF03_10435; aminopeptidase N: pepN.
* Glutathione disulfide <=> Glutathione. 2 Glutathione + NADP+ <=> Glutathione disulfide + NADPH + H+ (R00115, EC 1.8.1.7). Catalysed by glutathione reductase (NADPH): gorA (KFF03_08965).
* Glutathione disulfide <=> Glutathione. Hydrogen peroxide + 2 Glutathione <=> Glutathione disulfide + 2 H2O (R00274, EC 1.11.1.9). Catalysed by glutathione peroxidase: KFF03_07750, KFF03_10460.
* Glutathione disulfide <=> Glutathione. 2 Glutathione + ROOH <=> Glutathione disulfide + H2O + ROH (R12578, EC 1.11.1.27). Catalysed by glutathione-dependent peroxiredoxin: KFF03_03460; glutaredoxin/glutathione-dependent peroxiredoxin: KFF03_08115.
* Nitroalkane <=> Nitrite. Ethylnitronate + Oxygen + Reduced FMN <=> Acetaldehyde + Nitrite + FMN + H2O (R00025, EC 1.13.12.16). Catalysed by nitronate monooxygenase: KFF03_02400.
* 4-Hydroxy-2-oxoglutarate <=> Glyoxylate. 4-Hydroxy-2-oxoglutarate <=> Pyruvate + Glyoxylate (R00470, EC 4.1.3.42). Catalysed by 2-dehydro-3-deoxyphosphogluconate aldolase / (4S)-4-hydroxy-2-oxoglutarate aldolase: eda.
* Formamide <=> Ammonia. Formamide + H2O <=> Formate + Ammonia (R00524, EC 3.5.1.49). Catalysed by formamidase: KFF03_13065.
* Nitrile <=> Ammonia. Nitrile + 2 H2O <=> Carboxylate + Ammonia (R00540, EC 3.5.5.1). Catalysed by nitrilase: KFF03_04005.
* ITP <=> IMP. ITP + H2O <=> IMP + Diphosphate (R00720, EC 3.6.1.66). Catalysed by XTP/dITP diphosphohydrolase: rdgB; nucleoside triphosphate diphosphatase: mazG.
* ITP <=> IDP. ATP + IDP <=> ADP + ITP (R00722, EC 2.7.4.6). Catalysed by nucleoside-diphosphate kinase: ndk.
* Ethanol <=> Acetaldehyde. Ethanol + NADP+ <=> Acetaldehyde + NADPH + H+ (R00746, EC 1.1.1.2). Catalysed by alcohol/geraniol dehydrogenase (NADP+): KFF03_13950.
* Ethanol <=> Acetaldehyde. Ethanol + NAD+ <=> Acetaldehyde + NADH + H+ (R00754, EC 1.1.1.1). Catalysed by S-(hydroxymethyl)glutathione dehydrogenase / alcohol dehydrogenase: KFF03_14705; alcohol / (R,R)-butanediol / aldehyde dehydrogenase: KFF03_04935.
* ADP-ribose <=> D-Ribose 5-phosphate. ADP-ribose + H2O <=> AMP + D-Ribose 5-phosphate (R01054, EC 3.6.1.13, 3.6.1.-). Catalysed by ADP-ribose diphosphatase: KFF03_00480; ADP compounds hydrolase: nudE (KFF03_17290).
* O-Acetyl-L-homoserine <=> L-Homocysteine. O-Acetyl-L-homoserine + Hydrogen sulfide <=> L-Homocysteine + Acetate (R01287, EC 2.5.1.49). Catalysed by O-acetylhomoserine (thiol)-lyase: KFF03_16620.
* Cob(I)alamin <=> Cobamide coenzyme. ATP + Cob(I)alamin <=> Triphosphate + Cobamide coenzyme (R01492, EC 2.5.1.17). Catalysed by cob(I)alamin adenosyltransferase: KFF03_03800; cob(I)alamin adenosyltransferase: cobO.
* Deoxycytidine <=> dCMP. dCMP + H2O <=> Deoxycytidine + Orthophosphate (R01664, EC 3.1.3.5). Catalysed by 5'/3'-nucleotidase: surE.
* Pyridoxal <=> Pyridoxamine. Pyridoxamine + H2O + Oxygen <=> Pyridoxal + Ammonia + Hydrogen peroxide (R01710, EC 1.4.3.5). Catalysed by pyridoxamine 5'-phosphate oxidase: pdxH.
* Pyridoxal <=> Pyridoxine. Pyridoxine + Oxygen <=> Pyridoxal + Hydrogen peroxide (R01711, EC 1.4.3.5). Catalysed by pyridoxamine 5'-phosphate oxidase: pdxH.
* (R)-S-Lactoylglutathione <=> (R)-Lactate. (R)-S-Lactoylglutathione + H2O <=> Glutathione + (R)-Lactate (R01736, EC 3.1.2.6). Catalysed by hydroxyacylglutathione hydrolase: KFF03_01740.
* O-Acetyl-L-homoserine <=> L-Homoserine. Acetyl-CoA + L-Homoserine <=> CoA + O-Acetyl-L-homoserine (R01776, EC 2.3.1.31). Catalysed by homoserine O-acetyltransferase/O-succinyltransferase: KFF03_00695.
* O-Acetyl-L-homoserine <=> L-Homocysteine. O-Acetyl-L-homoserine + Thiosulfate + Thioredoxin + H+ <=> L-Homocysteine + Sulfite + Thioredoxin disulfide + Acetate (R02026). Catalysed by O-acetylhomoserine (thiol)-lyase: KFF03_16620.
* Nicotinamide-beta-riboside <=> Nicotinamide D-ribonucleotide. Nicotinamide D-ribonucleotide + H2O <=> Nicotinamide-beta-riboside + Orthophosphate (R02323, EC 3.1.3.5). Catalysed by 5'/3'-nucleotidase: surE.
* Nicotinamide D-ribonucleotide <=> NAD+. NAD+ + H2O <=> AMP + Nicotinamide D-ribonucleotide (R00103, EC 3.6.1.9). Catalysed by nucleoside triphosphate diphosphatase: mazG.
* Deoxyuridine <=> dUMP. dUMP + H2O <=> Deoxyuridine + Orthophosphate (R02102, EC 3.1.3.5). Catalysed by 5'/3'-nucleotidase: surE.
* Deoxyuridine <=> Uracil. Deoxyuridine + Orthophosphate <=> Uracil + 2-Deoxy-D-ribose 1-phosphate (R02484, EC 2.4.2.4). Catalysed by thymidine phosphorylase: KFF03_13290.
* (R)-S-Lactoylglutathione <=> Methylglyoxal. (R)-S-Lactoylglutathione <=> Glutathione + Methylglyoxal (R02530, EC 4.4.1.5). Catalysed by lactoylglutathione lyase: gloA (KFF03_04045).
* beta-D-Fructose 6-phosphate <=> alpha-D-Glucose 6-phosphate. alpha-D-Glucose 6-phosphate <=> beta-D-Fructose 6-phosphate (R02740, EC 5.3.1.9). Catalysed by glucose-6-phosphate isomerase: pgi.
* 3-Oxoacyl-[acyl-carrier protein] <=> (3R)-3-Hydroxyacyl-[acyl-carrier protein]. (3R)-3-Hydroxyacyl-[acyl-carrier protein] + NADP+ <=> 3-Oxoacyl-[acyl-carrier protein] + NADPH + H+ (R02767, EC 1.1.1.100). Catalysed by 3-oxoacyl-[acyl-carrier protein] reductase: KFF03_06825, KFF03_07160, fabG.
* (3R)-3-Hydroxyacyl-[acyl-carrier protein] <=> trans-2,3-Dehydroacyl-[acyl-carrier protein]. (3R)-3-Hydroxyacyl-[acyl-carrier protein] <=> trans-2,3-Dehydroacyl-[acyl-carrier protein] + H2O (R10208, EC 4.2.1.59). Catalysed by 3-hydroxyacyl-[acyl-carrier protein] dehydratase / trans-2-decenoyl-[acyl-carrier protein] isomerase: fabA; 3-hydroxyacyl-[acyl-carrier-protein] dehydratase: fabZ.
* UDP-N-acetylmuramoyl-L-alanine <=> UDP-N-acetylmuramoyl-L-alanyl-D-glutamate. ATP + UDP-N-acetylmuramoyl-L-alanine + D-Glutamate <=> ADP + Orthophosphate + UDP-N-acetylmuramoyl-L-alanyl-D-glutamate (R02783, EC 6.3.2.9). Catalysed by UDP-N-acetylmuramoylalanine--D-glutamate ligase: KFF03_04645.
* UDP-N-acetylmuramoyl-L-alanyl-gamma-D-glutamyl-L-lysine <=> UDPMurNAc(oyl-L-Ala-D-gamma-Glu-L-Lys-D-Ala-D-Ala). ATP + UDP-N-acetylmuramoyl-L-alanyl-gamma-D-glutamyl-L-lysine + D-Alanyl-D-alanine <=> ADP + Orthophosphate + UDPMurNAc(oyl-L-Ala-D-gamma-Glu-L-Lys-D-Ala-D-Ala) (R04573, EC 6.3.2.10). Catalysed by UDP-N-acetylmuramoyl-tripeptide--D-alanyl-D-alanine ligase: KFF03_04635.
* UDPMurNAc(oyl-L-Ala-D-gamma-Glu-L-Lys-D-Ala-D-Ala) <=> MurAc(oyl-L-Ala-D-gamma-Glu-L-Lys-D-Ala-D-Ala)-diphospho-undecaprenol. UDPMurNAc(oyl-L-Ala-D-gamma-Glu-L-Lys-D-Ala-D-Ala) + di-trans,poly-cis-Undecaprenyl phosphate <=> UMP + MurAc(oyl-L-Ala-D-gamma-Glu-L-Lys-D-Ala-D-Ala)-diphospho-undecaprenol (R05629, EC 2.7.8.13). Catalysed by phospho-N-acetylmuramoyl-pentapeptide-transferase: mraY.
* MurAc(oyl-L-Ala-D-gamma-Glu-L-Lys-D-Ala-D-Ala)-diphospho-undecaprenol <=> Undecaprenyl-diphospho-N-acetylmuramoyl-(N-acetylglucosamine)-L-alanyl-gamma-D-glutamyl-L-lysyl-D-alanyl-D-alanine. MurAc(oyl-L-Ala-D-gamma-Glu-L-Lys-D-Ala-D-Ala)-diphospho-undecaprenol + UDP-N-acetyl-alpha-D-glucosamine <=> Undecaprenyl-diphospho-N-acetylmuramoyl-(N-acetylglucosamine)-L-alanyl-gamma-D-glutamyl-L-lysyl-D-alanyl-D-alanine + UDP (R05662, EC 2.4.1.227). Catalysed by UDP-N-acetylglucosamine--N-acetylmuramyl-(pentapeptide) pyrophosphoryl-undecaprenol N-acetylglucosamine transferase: murG.
* XTP <=> Xanthosine 5'-phosphate. XTP + H2O <=> Xanthosine 5'-phosphate + Diphosphate (R02720, EC 3.6.1.66). Catalysed by XTP/dITP diphosphohydrolase: rdgB.
* UDP-N-acetylmuramoyl-L-alanine <=> UDP-N-acetylmuramate. ATP + UDP-N-acetylmuramate + L-Alanine <=> ADP + Orthophosphate + UDP-N-acetylmuramoyl-L-alanine (R03193, EC 6.3.2.8). Catalysed by UDP-N-acetylmuramate--alanine ligase: murC (KFF03_04660).
* 2-Carboxy-2,5-dihydro-5-oxofuran-2-acetate <=> 2-Oxo-2,3-dihydrofuran-5-acetate. 2-Carboxy-2,5-dihydro-5-oxofuran-2-acetate <=> 2-Oxo-2,3-dihydrofuran-5-acetate + CO2 (R03470, EC 4.1.1.44). Catalysed by 4-carboxymuconolactone decarboxylase: KFF03_14265.
* 3'-AMP <=> Adenosine. 3'-AMP + H2O <=> Adenosine + Orthophosphate (R01562, EC 3.1.3.6). Catalysed by 5'/3'-nucleotidase: surE.
* 3'-UMP <=> Uridine. 3'-UMP + H2O <=> Uridine + Orthophosphate (R01877, EC 3.1.3.6). Catalysed by 5'/3'-nucleotidase: surE.
* Carbamate <=> Carbamoyl phosphate. ATP + Carbamate <=> ADP + Carbamoyl phosphate (R01395, EC 6.3.5.5). Catalysed by carbamoyl-phosphate synthase large subunit: carB; carbamoyl-phosphate synthase small subunit: carA.
* L-Selenocysteine <=> L-Alanine + Hydrogen selenide. L-Selenocysteine + Reduced acceptor <=> Hydrogen selenide + L-Alanine + Acceptor (R03599, EC 4.4.1.16). Catalysed by cysteine desulfurase / selenocysteine lyase: KFF03_12505.
* Glutaminyl-tRNA <=> L-Glutamine. ATP + L-Glutamine + tRNA(Gln) <=> AMP + Diphosphate + Glutaminyl-tRNA (R03652, EC 6.1.1.18). Catalysed by glutaminyl-tRNA synthetase: KFF03_10020.
* Phylloquinone <=> Phylloquinol. Phylloquinone + NADH + H+ <=> Phylloquinol + NAD+ (R03816, EC 1.6.5.2). Catalysed by NAD(P)H dehydrogenase (quinone): wrbA; NAD(P)H dehydrogenase (quinone): KFF03_15460.
* Glutaminyl-tRNA <=> L-Glutamyl-tRNA(Gln). Glutaminyl-tRNA + L-Glutamate + Orthophosphate + ADP <=> L-Glutamyl-tRNA(Gln) + L-Glutamine + ATP + H2O (R03905, EC 6.3.5.7). Catalysed by aspartyl-tRNA(Asn)/glutamyl-tRNA(Gln) amidotransferase subunit A: gatA (KFF03_16290); aspartyl-tRNA(Asn)/glutamyl-tRNA(Gln) amidotransferase subunit B: gatB (KFF03_16285); aspartyl-tRNA(Asn)/glutamyl-tRNA(Gln) amidotransferase subunit C: gatC (KFF03_16295).
* 3'-CMP <=> Cytidine. 3'-CMP + H2O <=> Cytidine + Orthophosphate (R02370, EC 3.1.3.6). Catalysed by 5'/3'-nucleotidase: surE.
* 3-Hydroxyisovaleryl-CoA <=> 3-Methylcrotonyl-CoA. 3-Hydroxyisovaleryl-CoA <=> 3-Methylcrotonyl-CoA + H2O (R04137, EC 4.2.1.17). Catalysed by 3-hydroxyacyl-CoA dehydrogenase / enoyl-CoA hydratase / 3-hydroxybutyryl-CoA epimerase / enoyl-CoA isomerase: fadB.
* 2-Aminoethylphosphonate <=> Phosphonoacetaldehyde. 2-Aminoethylphosphonate + Pyruvate <=> Phosphonoacetaldehyde + L-Alanine (R04152, EC 2.6.1.37). Catalysed by 2-aminoethylphosphonate-pyruvate transaminase: phnW (KFF03_11555).
* (2S,3S)-3-Hydroxy-2-methylbutanoyl-CoA <=> 2-Methylacetoacetyl-CoA. (2S,3S)-3-Hydroxy-2-methylbutanoyl-CoA + NAD+ <=> 2-Methylacetoacetyl-CoA + NADH + H+ (R04203, EC 1.1.1.35). Catalysed by 3-hydroxyacyl-CoA dehydrogenase / enoyl-CoA hydratase / 3-hydroxybutyryl-CoA epimerase / enoyl-CoA isomerase: fadB.
* (2S,3S)-3-Hydroxy-2-methylbutanoyl-CoA <=> 2-Methylbut-2-enoyl-CoA. (2S,3S)-3-Hydroxy-2-methylbutanoyl-CoA <=> 2-Methylbut-2-enoyl-CoA + H2O (R04204, EC 4.2.1.17). Catalysed by 3-hydroxyacyl-CoA dehydrogenase / enoyl-CoA hydratase / 3-hydroxybutyryl-CoA epimerase / enoyl-CoA isomerase: fadB.
* 2-Methylbut-2-enoyl-CoA <=> (S)-2-Methylbutanoyl-CoA. (S)-2-Methylbutanoyl-CoA + Acceptor <=> 2-Methylbut-2-enoyl-CoA + Reduced acceptor (R03172, EC 1.3.8.7). Catalysed by acyl-CoA dehydrogenase: KFF03_01375, KFF03_10985.
* Selenohomocysteine <=> L-Selenomethionine. Selenohomocysteine + 5-Methyltetrahydropteroyltri-L-glutamate <=> L-Selenomethionine + Tetrahydropteroyltri-L-glutamate (R09365, EC 2.1.1.13, 2.1.1.14). Catalysed by 5-methyltetrahydrofolate--homocysteine methyltransferase: metH; 5-methyltetrahydropteroyltriglutamate--homocysteine methyltransferase: KFF03_14005.
* L-Selenomethionine <=> Selenomethionyl-tRNA(Met). ATP + L-Selenomethionine + tRNA(Met) <=> AMP + Diphosphate + Selenomethionyl-tRNA(Met) (R04773, EC 6.1.1.10). Catalysed by methionyl-tRNA synthetase: metG (KFF03_13330).
* Guanosine 3'-phosphate <=> Guanosine. Guanosine 3'-phosphate + H2O <=> Guanosine + Orthophosphate (R02148, EC 3.1.3.6). Catalysed by 5'/3'-nucleotidase: surE.
* trans-3-Chloroallyl aldehyde <=> trans-3-Chloro-2-propene-1-ol. trans-3-Chloro-2-propene-1-ol + NAD+ <=> trans-3-Chloroallyl aldehyde + NADH + H+ (R05233, EC 1.1.1.1). Catalysed by S-(hydroxymethyl)glutathione dehydrogenase / alcohol dehydrogenase: KFF03_14705.
* cis-3-Chloroallyl aldehyde <=> cis-3-Chloro-2-propene-1-ol. cis-3-Chloro-2-propene-1-ol + NAD+ <=> cis-3-Chloroallyl aldehyde + NADH + H+ (R05234, EC 1.1.1.1). Catalysed by S-(hydroxymethyl)glutathione dehydrogenase / alcohol dehydrogenase: KFF03_14705.
* (S)-2-Aminobutanoate <=> 2-Oxobutanoate. (S)-2-Aminobutanoate + 2-Oxoglutarate <=> 2-Oxobutanoate + L-Glutamate (R10991, EC 2.6.1.42). Catalysed by branched-chain amino acid aminotransferase: KFF03_16670.
* (S)-2-Aminobutanoate <=> gamma-L-Glutamyl-L-2-aminobutyrate. ATP + L-Glutamate + (S)-2-Aminobutanoate <=> ADP + Orthophosphate + gamma-L-Glutamyl-L-2-aminobutyrate (R10993, EC 6.3.2.2). Catalysed by glutamate---cysteine ligase: KFF03_17240.
* gamma-L-Glutamyl-L-2-aminobutyrate <=> Ophthalmate. ATP + gamma-L-Glutamyl-L-2-aminobutyrate + Glycine <=> ADP + Orthophosphate + Ophthalmate (R10994, EC 6.3.2.3). Catalysed by glutathione synthase: gshB.
* Acyl-[acyl-carrier protein] <=> Acyl phosphate. Acyl-[acyl-carrier protein] + Orthophosphate <=> Acyl phosphate + Acyl-carrier protein (R12240, EC 2.3.1.274). Catalysed by phosphate acyltransferase: plsX (KFF03_08475).
* Acyl-[acyl-carrier protein] + Malonyl-[acyl-carrier protein] <=> 3-Oxoacyl-[acyl-carrier protein] + CO2 + Acyl-carrier protein (R02768, EC 2.3.1.179, 2.3.1.41). Catalysed by 3-oxoacyl-[acyl-carrier-protein] synthase I: fabB; 3-oxoacyl-[acyl-carrier-protein] synthase II: fabF.

Other genes on the map:
* ccoN (KFF03_07015): cytochrome-c oxidase, cbb3-type subunit I [K00404; EC 7.1.1.9]
* ccoO (KFF03_07010): cytochrome c oxidase cbb3-type subunit II [K00405]
* ccoP (KFF03_07000): cytochrome c oxidase cbb3-type subunit III [K00406]
* petA (KFF03_02125): ubiquinol-cytochrome c reductase iron-sulfur subunit [K00411; EC 7.1.1.8]
* KFF03_02130: cytochrome bc complex cytochrome b subunit [K00412]
* cydX (KFF03_01040): cytochrome bd-I oxidase subunit CydX [K00424; EC 7.1.1.7]
* KFF03_03690: acyl-CoA desaturase [K00507; EC 1.14.19.1]
* KFF03_05120: fatty acid desaturase [K00507; EC 1.14.19.1]
* atpB (KFF03_17470): F-type H+-transporting ATPase subunit a [K02108]
* atpE (KFF03_17465): F-type H+-transporting ATPase subunit c [K02110]
* atpA (KFF03_17450): F0F1 ATP synthase subunit alpha [K02111; EC 7.1.2.2, 7.2.2.1]
* atpD (KFF03_17440): F0F1 ATP synthase subunit beta [K02112; EC 7.1.2.2, 7.2.2.1]
* atpG (KFF03_17445): F-type H+-transporting ATPase subunit gamma [K02115]
* KFF03_14290: V-type ATP synthase subunit A [K02117; EC 7.1.2.2, 7.2.2.1]
* ctaD (KFF03_10150): cytochrome c oxidase subunit I [K02274; EC 7.1.1.9]
* coxB (KFF03_10155): cytochrome c oxidase subunit II [K02275; EC 7.1.1.9]
* KFF03_10140: cytochrome c oxidase subunit 3 [K02276; EC 7.1.1.9]
* waaC (KFF03_10630): lipopolysaccharide heptosyltransferase I [K02841; EC 2.4.99.23]
* KFF03_04625: penicillin-binding protein 2 [K03587; EC 3.4.16.4]
* KFF03_13865: NAD(P)/FAD-dependent oxidoreductase [K03885; EC 1.6.5.9]
* mrcB (KFF03_01155): penicillin-binding protein 1B [K05365; EC 2.4.99.28, 3.4.16.4]
* KFF03_15240: penicillin-binding protein 1A [K05366; EC 2.4.99.28, 3.4.16.4]
* pbpC (KFF03_15475): penicillin-binding protein 1C [K05367; EC 2.4.99.28]
* mrdA (KFF03_14975): penicillin-binding protein 2 [K05515; EC 3.4.16.4]
* KFF03_14785: D-alanyl-D-alanine carboxypeptidase [K07258; EC 3.4.16.4]
* KFF03_13485: fumarylacetoacetate hydrolase family protein [K29029; EC 5.3.2.2]

Name of this pathway: Metabolic pathways - Bacterioplanoides sp. SCSIO 12839
KEGG pathway bacz01100

Modules complete in this genome:
* Valine/isoleucine biosynthesis, pyruvate => valine / 2-oxobutanoate => isoleucine (M00019)
* Serine biosynthesis, glycerate-3P => serine (M00020)
* Cysteine biosynthesis, serine => cysteine (M00021)
* Tryptophan biosynthesis, chorismate => tryptophan (M00023)
* Tetrahydrofolate biosynthesis, GTP => THF (M00126)
* Histidine biosynthesis, PRPP => histidine (M00026)
* Ornithine biosynthesis, glutamate => ornithine (M00028)
* De novo purine biosynthesis, PRPP + glutamine => IMP (M00048)
* Adenine ribonucleotide biosynthesis, IMP => ADP,ATP (M00049)
* Guanine ribonucleotide biosynthesis, IMP => GDP,GTP (M00050)
* Pyrimidine ribonucleotide biosynthesis, UMP => UDP/UTP,CDP/CTP (M00052)
* Cytochrome c oxidase, cbb3-type (M00156)
* Ectoine biosynthesis, aspartate => ectoine (M00033)
* Deoxyribonucleotide biosynthesis, ADP/GDP/CDP/UDP => dATP/dGTP/dCTP/dUTP (M00053)
* beta-Oxidation, acyl-CoA synthesis (M00086)
* CMP-KDO biosynthesis, ribulose-5P => CMP-KDO (M00063)
* ADP-LDmanHep biosynthesis, sedoheptulose-7P => ADP-LDmanHep (M00064)
* Cytochrome bd ubiquinol oxidase (M00153)
* Succinate dehydrogenase, prokaryotes (M00149)
* Citrate cycle, first carbon oxidation, oxaloacetate => 2-oxoglutarate (M00010)
* Citrate cycle, second carbon oxidation, 2-oxoglutarate => oxaloacetate (M00011)
* Gluconeogenesis, oxaloacetate => fructose-6P (M00003)
* PRPP biosynthesis, ribose-5P => PRPP (M00005)
* Glutathione biosynthesis, glutamate => glutathione (M00118)
* Pentose phosphate pathway, non-oxidative phase, fructose-6P => ribose-5P (M00007)
* Entner-Doudoroff pathway, glucose-6P => glyceraldehyde-3P + pyruvate (M00008)
* Citrate cycle (TCA cycle, Krebs cycle) (M00009)
* Proline biosynthesis, glutamate => proline (M00015)
* Lysine biosynthesis, succinyl-DAP pathway, aspartate => lysine (M00016)
* Threonine biosynthesis, aspartate => homoserine => threonine (M00018)
* Biotin biosynthesis, pimeloyl-ACP/CoA => biotin (M00123)
* Pyridoxal phosphate biosynthesis, erythrose-4P => pyridoxal-P (M00124)
* Cytochrome bc1 complex respiratory unit (M00151)
* Cytochrome c oxidase, prokaryotes (M00155)
* Betaine biosynthesis, choline => betaine (M00555)
* Glycine cleavage system (M00621)
* Dissimilatory nitrate reduction, nitrate => ammonia (M00530)
* Isoleucine biosynthesis, threonine => 2-oxobutanoate => isoleucine (M00570)
* F-type ATPase, prokaryotes and chloroplasts (M00157)
* Phosphate acetyltransferase-acetate kinase pathway, acetyl-CoA => acetate (M00579)
* Leucine biosynthesis, 2-oxoisovalerate => 2-oxoisocaproate (M00432)
* Fatty acid biosynthesis, elongation (M00083)
* Pyruvate oxidation, pyruvate => acetyl-CoA (M00307)
* beta-Oxidation (M00087)
* Phosphatidylethanolamine (PE) biosynthesis, PA => PS => PE (M00093)
* Arginine biosynthesis, ornithine => arginine (M00844)
* dTDP-L-Rha biosynthesis, Glc-1P => dTDP-L-Rha (M00793)
* Lipoic acid biosynthesis, plants and bacteria, octanoyl-ACP => dihydrolipoyl-E2/H (M00881)
* Molybdenum cofactor biosynthesis, GTP => molybdenum cofactor (M00880)
* Pyrimidine deoxyribonucleotide biosynthesis, UDP => dTTP (M00938)
* Proline degradation, proline => glutamate (M00970)
* Guanine ribonucleotide degradation, GMP => Urate (M00959)
* UDP-GlcNAc biosynthesis, prokaryotes, Fru-6P => UDP-GlcNAc (M00909)
* Adenine ribonucleotide degradation, AMP => Urate (M00958)
* UDP-MurNAc biosynthesis, Fru-6P => UDP-MurNAc (M00995)
* UDP-GlcA/GalA biosynthesis, UDP-Glc => UDP-GlcA => UDP-GalA (M00999)
* Dimethylsulfoniopropionate (DMSP) degradation, cleavage pathway, DMSP => acetyl-CoA (M00991)
* UDP-QuiNAc biosynthesis, UDP-GlcNAc => UDP-QuiNAc (M01009)
* UDP-MurNAc biosynthesis, anhMurNAc => UDP-MurNAc (M00996)
* GDP-Man biosynthesis, Fru-6P => GDP-Man (M01000)
